Pathway: Propanoate metabolism - Stenotrophomonas sp. P2112
KEGG pathway stez00640
Organism: Stenotrophomonas sp. P2112 (Prokaryotes > Bacteria > other Gammaproteobacteria > Stenotrophomonas)
The steps and any description are KEGG's general ones. This genome's genes are matched to them by orthology.
Only part of this genome's gene assignments is listed here.
Class: Metabolism > Carbohydrate metabolism

Methylcitrate cycle (module M00982, complete in this genome)
Step 1: Oxaloacetate + Propanoyl-CoA <=> 2-Methylcitrate. 2-Methylcitrate + CoA <=> Propanoyl-CoA + Oxaloacetate + H2O (R00931, EC 2.3.3.5). Catalysed by 2-methylcitrate synthase: prpC (ACEPA4_15000).
Step 2: 2-Methylcitrate => 2-Methyl-trans-aconitate. 2-Methylcitrate <=> 2-Methyl-trans-aconitate + H2O (R11263, EC 4.2.1.117). Catalysed by 2-methylcitrate dehydratase (2-methyl-trans-aconitate forming): acnD (ACEPA4_14995).
Step 3: 2-Methyl-trans-aconitate <=> (Z)-But-2-ene-1,2,3-tricarboxylate (R11264, EC 5.3.3.-). Catalysed by 2-methylaconitate isomerase: prpF (ACEPA4_14980).
Step 4: (Z)-But-2-ene-1,2,3-tricarboxylate <=> (2S,3R)-3-Hydroxybutane-1,2,3-tricarboxylate. (2S,3R)-3-Hydroxybutane-1,2,3-tricarboxylate <=> (Z)-But-2-ene-1,2,3-tricarboxylate + H2O (R04425, EC 4.2.1.99). Catalysed by aconitate hydratase 2 / 2-methylisocitrate dehydratase: acnB (ACEPA4_09385); aconitate hydratase A / 2-methylisocitrate dehydratase: acnA (ACEPA4_09365).
Step 5: (2S,3R)-3-Hydroxybutane-1,2,3-tricarboxylate <=> Succinate. (2S,3R)-3-Hydroxybutane-1,2,3-tricarboxylate <=> Pyruvate + Succinate (R00409, EC 4.1.3.30). Catalysed by isocitrate/methylisocitrate lyase: aceA (ACEPA4_00860); methylisocitrate lyase: prpB (ACEPA4_15005).
Step 6: Succinate => Fumarate. Quinone + Succinate <=> Hydroquinone + Fumarate (R02164, EC 1.3.5.1). Catalysed by succinate dehydrogenase flavoprotein subunit: sdhA (ACEPA4_07950); succinate dehydrogenase cytochrome b subunit: sdhC (ACEPA4_07940); succinate dehydrogenase membrane anchor subunit: sdhD (ACEPA4_07945).
Step 7: Fumarate => (S)-Malate. (S)-Malate <=> Fumarate + H2O (R01082, EC 4.2.1.2). Catalysed by fumarate hydratase, class I: ACEPA4_13120.
Step 8: (S)-Malate => Oxaloacetate. (S)-Malate + Quinone <=> Oxaloacetate + Hydroquinone (R00361, EC 1.1.5.4). Catalysed by malate dehydrogenase (quinone): mqo (ACEPA4_05570).

Further reactions
Propanoyl-CoA <=> Propionyladenylate. Propionyladenylate + CoA <=> AMP + Propanoyl-CoA (R00926, EC 6.2.1.1, 6.2.1.17). Catalysed by acetyl-CoA synthetase: acs (ACEPA4_19720); propionyl-CoA synthetase: prpE (ACEPA4_04155).
Propionyladenylate <=> Propanoate. ATP + Propanoate <=> Diphosphate + Propionyladenylate (R01354, EC 6.2.1.1, 6.2.1.17). Catalysed by acetyl-CoA synthetase: acs; propionyl-CoA synthetase: prpE.
Thiamin diphosphate + 2-Oxobutanoate => 2-(alpha-Hydroxypropyl)thiamine diphosphate. 2-Oxobutanoate + Thiamin diphosphate <=> 2-(alpha-Hydroxypropyl)thiamine diphosphate + CO2 (R10996, EC 1.2.4.4). Catalysed by 2-oxoisovalerate dehydrogenase E1 component subunit alpha: pdhA (ACEPA4_18500).
2-(alpha-Hydroxypropyl)thiamine diphosphate + Enzyme N6-(lipoyl)lysine <=> Enzyme N6-(S-propyldihydrolipoyl)lysine + Thiamin diphosphate (R10997, EC 1.2.4.4). Catalysed by 2-oxoisovalerate dehydrogenase E1 component subunit alpha: pdhA.
Enzyme N6-(S-propyldihydrolipoyl)lysine => Enzyme N6-(dihydrolipoyl)lysine + Propanoyl-CoA. Propanoyl-CoA + Enzyme N6-(dihydrolipoyl)lysine <=> CoA + Enzyme N6-(S-propyldihydrolipoyl)lysine (R10998, EC 2.3.1.168). Catalysed by 2-oxoisovalerate dehydrogenase E2 component (dihydrolipoyl transacylase): ACEPA4_18515.
Enzyme N6-(dihydrolipoyl)lysine => Enzyme N6-(lipoyl)lysine. Enzyme N6-(dihydrolipoyl)lysine + NAD+ <=> Enzyme N6-(lipoyl)lysine + NADH + H+ (R07618, EC 1.8.1.4). Catalysed by dihydrolipoyl dehydrogenase: lpdA (ACEPA4_13020), lpdA (ACEPA4_17490).
Propenoyl-CoA => Propanoyl-CoA. Propanoyl-CoA + NADP+ <=> Propenoyl-CoA + NADPH + H+ (R00919, EC 1.3.1.-). Catalysed by acrylyl-CoA reductase (NADPH): ACEPA4_12500.
Acetyl-CoA => Malonyl-CoA. ATP + Acetyl-CoA + HCO3- <=> ADP + Orthophosphate + Malonyl-CoA (R00742, EC 6.4.1.2). Catalysed by acetyl-CoA carboxylase, biotin carboxylase subunit: accC (ACEPA4_18030); acetyl-CoA carboxylase carboxyl transferase subunit beta: accD (ACEPA4_14085); acetyl-CoA carboxylase biotin carboxyl carrier protein: accB (ACEPA4_18025).
Succinate <=> Succinyl-CoA. ATP + Succinate + CoA <=> ADP + Orthophosphate + Succinyl-CoA (R00405, EC 6.2.1.5). Catalysed by succinyl-CoA synthetase alpha subunit: sucD (ACEPA4_15715); succinyl-CoA synthetase beta subunit: sucC (ACEPA4_15720).

Modules complete in this genome
Methylcitrate cycle (M00982)
